Terpenoid backbone biosynthesis in Staphylococcus aureus M1228
Subsystem of AGORA2 Staphylococcus aureus M1228, a genome-scale metabolic model of Staphylococcus aureus M1228, version 2.01. It holds 7 reactions and 5 genes.

1. geranylgeranyltranstransferase (GGTT), EC 2.5.1.81
   2-trans,6-trans,10-trans-geranylgeranyl diphosphate(3-) + Isopentenyl diphosphate -> all-trans-Pentaprenyl diphosphate + Diphosphate  (cytosol)
   Genes: I894_RS14015 or I894_RS14025

2. trans-pentaprenyltranstransferase (PPTT), EC 2.5.1.90
   Isopentenyl diphosphate + all-trans-Pentaprenyl diphosphate -> all-trans-Hexaprenyl diphosphate + Diphosphate  (cytosol)
   Genes: I894_RS14015 or I894_RS14025

3. trans-hexaprenyltranstransferase (HEXTT), EC 2.5.1.30
   all-trans-Hexaprenyl diphosphate + Isopentenyl diphosphate -> all-trans-Heptaprenyl diphosphate + Diphosphate  (cytosol)
   Genes: I894_RS14015 and I894_RS14025

4. all-trans-Heptaprenyltransferase (HETT), EC 2.5.1.90
   all-trans-Heptaprenyl diphosphate + Isopentenyl diphosphate -> all-trans-Octaprenyl diphosphate + Diphosphate  (cytosol)

5. 2-C-methyl-D-erythritol 4-phosphate cytidylyltransferase (MEPCT), EC 2.7.7.60
   2-C-methyl-D-erythritol 4-phosphate + CTP + proton -> 4-(cytidine 5-diphospho)-2-C-methyl-D-erythritol + Diphosphate  (cytosol)
   Genes: I894_RS08345 or I894_RS08365

6. 4-(cytidine 5-diphospho)-2-C-methyl-D-erythritol kinase (CDPMEK), EC 2.7.1.148
   4-(cytidine 5-diphospho)-2-C-methyl-D-erythritol + ATP -> 2-phospho-4-(cytidine 5-diphospho)-2-C-methyl-D-erythritol + ADP + proton  (cytosol)
   Genes: I894_RS09470

7. prenyl transferase (PREN), EC 2.5.1.30
   Farnesyl diphosphate + 4 Isopentenyl diphosphate -> all-trans-Heptaprenyl diphosphate + 4 Diphosphate  (cytosol)

Genes: I894_RS09470, I894_RS14015, I894_RS14025, I894_RS08345, I894_RS08365